Pathway: Naphthalene degradation - Bifidobacterium breve JCM 7019
KEGG pathway bbrc00626
Organism: Bifidobacterium breve JCM 7019 (Prokaryotes > Bacteria > Actinomycetota > Bifidobacterium)
Genes are placed on KEGG's reference pathway by orthology. The organism may not use every step.
Class: Metabolism > Xenobiotics biodegradation and metabolism

Reactions:
1-Hydroxymethylnaphthalene => 1-Naphthaldehyde. 1-Hydroxymethylnaphthalene + NAD+ <=> 1-Naphthaldehyde + NADH + H+ (R06917, EC 1.1.1.1). Catalysed by acetaldehyde dehydrogenase / alcohol dehydrogenase: B7019_1814.
(2-Naphthyl)methanol => 2-Naphthaldehyde. (2-Naphthyl)methanol + NAD+ <=> 2-Naphthaldehyde + NADH + H+ (R06927, EC 1.1.1.1). Catalysed by acetaldehyde dehydrogenase / alcohol dehydrogenase: B7019_1814.
